Cardiolipin Biosynthesis CL(13:0/i-16:0/i-22:0/23:0) (SMP0198233)

Organism: Homo sapiens
Category: Metabolic

Summary
Cardiolipin (CL) is an important component of the inner mitochondrial membrane where it constitutes about 20% of the total lipid composition. It is essential for the optimal function of numerous enzymes that are involved in mitochondrial energy metabolism (Wikipedia). Cardiolipin biosynthesis occurs mainly in the mitochondria, but there also exists an alternative synthesis route for CDP-diacylglycerol that takes place in the endoplasmic reticulum. This second route may supplement this pathway. All membrane-localized enzymes are coloured dark green in the image. First, dihydroxyacetone phosphate (or glycerone phosphate) from glycolysis is used by the cytosolic enzyme glycerol-3-phosphate dehydrogenase [NAD(+)] to synthesize sn-glycerol 3-phosphate. Second, the mitochondrial outer membrane enzyme glycerol-3-phosphate acyltransferase esterifies an acyl-group to the sn-1 position of sn-glycerol 3-phosphate to form 1-acyl-sn-glycerol 3-phosphate (lysophosphatidic acid or LPA). Third, the enzyme 1-acyl-sn-glycerol-3-phosphate acyltransferase converts LPA into phosphatidic acid (PA or 1,2-diacyl-sn-glycerol 3-phosphate) by esterifying an acyl-group to the sn-2 position of the glycerol backbone. PA is then transferred to the inner mitochondrial membrane to continue cardiolipin synthesis. Fourth, magnesium-dependent phosphatidate cytidylyltransferase catalyzes the conversion of PA into CDP-diacylglycerol. Fifth, CDP-diacylglycerol--glycerol-3-phosphate 3-phosphatidyltransferase synthesizes phosphatidylglycerophosphate (PGP). Sixth, phosphatidylglycerophosphatase and protein-tyrosine phosphatase dephosphorylates PGP to form phosphatidylglycerol (PG). Last, cardiolipin synthase catalyzes the synthesis of cardiolipin by transferring a phosphatidyl group from a second CDP-diacylglycerol to PG. It requires a divalent metal cation cofactor.

References
PMID 16678169, PMID 21173190, PMID 22409430, PMID 18238778, PMID 24549054, PMID 7772607, PMID 14702039, PMID 17974005